# Cardiolipin Biosynthesis CL(i-13:0/i-13:0/i-20:0/i-20:0) (SMP0057472, PW058393)

Organism: Homo sapiens
Category: Disease

## Steps
1. NADH + Dihydroxyacetone phosphate + Hydrogen Ion => NAD + Glycerol 3-phosphate; enzyme: Glycerol-3-phosphate dehydrogenase [NAD(+)], cytoplasmic (GPD1)
2. Isotridecanoyl-CoA + Glycerol 3-phosphate => Coenzyme A + LPA(i-13:0/0:0); enzyme: Glycerol-3-phosphate acyltransferase 1, mitochondrial (GPAM)
3. LPA(i-13:0/0:0) + Isotridecanoyl-CoA => Coenzyme A + PA(i-13:0/i-13:0); enzyme: 1-acyl-sn-glycerol-3-phosphate acyltransferase epsilon (AGPAT5)
4. Cytidine triphosphate + PA(i-13:0/i-13:0) => CDP-DG(i-13:0/i-13:0) + Pyrophosphate; enzyme: Phosphatidate cytidylyltransferase 2 (CDS2); EC 2.7.7.41
5. CDP-DG(i-13:0/i-13:0) + Glycerol 3-phosphate => Cytidine monophosphate + PGP(i-13:0/i-13:0); enzyme: CDP-diacylglycerol--glycerol-3-phosphate 3-phosphatidyltransferase, mitochondrial (PGS1); EC 2.7.8.5
6. Water + PGP(i-13:0/i-13:0) => Phosphate + PG(i-13:0/i-13:0); enzyme: Phosphatidylglycerophosphatase and protein-tyrosine phosphatase 1 (PTPMT1)
7. CDP-DG(i-20:0/i-20:0) + PG(i-13:0/i-13:0) => Cytidine monophosphate + CL(i-13:0/i-13:0/i-20:0/i-20:0); enzyme: Cardiolipin synthase (CRLS1)

## Linked pathways
Glycolysis via Dihydroxyacetone phosphate

## Proteins
Phosphatidate cytidylyltransferase 2 (CDS2, O95674); Cardiolipin synthase (CRLS1, Q9UJA2); CDP-diacylglycerol--glycerol-3-phosphate 3-phosphatidyltransferase, mitochondrial (PGS1, Q32NB8); Glycerol-3-phosphate acyltransferase 1, mitochondrial (GPAM, Q9HCL2); Glycerol-3-phosphate dehydrogenase [NAD(+)], cytoplasmic (GPD1, P21695); Phosphatidylglycerophosphatase and protein-tyrosine phosphatase 1 (PTPMT1, Q8WUK0); 1-acyl-sn-glycerol-3-phosphate acyltransferase epsilon (AGPAT5, Q9NUQ2)

## Metabolites
CDP-DG(i-13:0/i-13:0); CDP-DG(i-20:0/i-20:0); CL(i-13:0/i-13:0/i-20:0/i-20:0); Coenzyme A; Cytidine monophosphate; Cytidine triphosphate; Dihydroxyacetone phosphate; Glycerol 3-phosphate; Hydrogen Ion; Isotridecanoyl-CoA; LPA(i-13:0/0:0); NAD; NADH; PA(i-13:0/i-13:0); PG(i-13:0/i-13:0); PGP(i-13:0/i-13:0); Phosphate; Pyrophosphate; Water

## Description
Cardiolipin (CL) is an important component of the inner mitochondrial membrane where it constitutes about 20% of the total lipid composition. It is essential for the optimal function of numerous enzymes that are involved in mitochondrial energy metabolism. (Wikipedia) Cardiolipin biosynthesis occurs mainly in the mitochondria, but there also exists an alternative synthesis route for CDP-diacylglycerol that takes place in the endoplasmic reticulum. This second route may supplement this pathway. All membrane-localized enzymes are coloured dark green in the image. First, dihydroxyacetone phosphate (or glycerone phosphate) from glycolysis is used by the cytosolic enzyme glycerol-3-phosphate dehydrogenase [NAD(+)] to synthesize sn-glycerol 3-phosphate. Second, the mitochondrial outer membrane enzyme glycerol-3-phosphate acyltransferase esterifies an acyl-group to the sn-1 position of sn-glycerol 3-phosphate to form 1-acyl-sn-glycerol 3-phosphate (lysophosphatidic acid or LPA). Third, the enzyme 1-acyl-sn-glycerol-3-phosphate acyltransferase converts LPA into phosphatidic acid (PA or 1,2-diacyl-sn-glycerol 3-phosphate) by esterifying an acyl-group to the sn-2 position of the glycerol backbone. PA is then transferred to the inner mitochondrial membrane to continue cardiolipin synthesis. Fourth, magnesium-dependent phosphatidate cytidylyltransferase catalyzes the conversion of PA into CDP-diacylglycerol. Fifth, CDP-diacylglycerol--glycerol-3-phosphate 3-phosphatidyltransferase synthesizes phosphatidylglycerophosphate (PGP). Sixth, phosphatidylglycerophosphatase and protein-tyrosine phosphatase dephosphorylates PGP to form phosphatidylglycerol (PG). Last, cardiolipin synthase catalyzes the synthesis of cardiolipin by transferring a phosphatidyl group from a second CDP-diacylglycerol to PG. It requires a divalent metal cation cofactor. Newly synthesized cardiolipins undergo remodeling, a process carried out by the enzyme tafazzin. A mutated tafazzin gene disrupts this post-synthetic remodeling and causes Barth syndrome (BTHS), an X-linked human disease (PMID: 16973164). BTHS patients seem to lack acyl specificity and consequently, many potential cardiolipin species can exist (PMID: 16226238).

## References
PMID 16678169, PMID 21173190, PMID 22409430, PMID 18238778, PMID 16460752, PMID 24549054, PMID 7772607, PMID 14702039, PMID 17974005